Flavonoid, isoflavonoid, and polyphenol metabolism in Escherichia coli KTE217
Subsystem of AGORA2 Escherichia coli KTE217, a genome-scale metabolic model of Escherichia coli KTE217, version 2.01. It holds 24 reactions and 23 genes.

reaction | equation | compartment | EC | gene rule | PMID
S-Adenosyl-L-methionine:zymosterol C-methyltransferase | S-Adenosyl-L-methionine + zymosterol <-> S-Adenosyl-L-homocysteine + Fecosterol + H+ | cytosol | - | A179_RS04840 or WP_000816232.1 | -
S-Adenosyl-L-methionine: Cycloartenol Methyltransferase | S-Adenosyl-L-methionine + Cycloartenol <-> 24-Methylenecycloartanol + S-Adenosyl-L-homocysteine + H+ | cytosol | - | A179_RS04840 or WP_000816232.1 | -
S-Adenosyl-L-methionine:cytochrome-c-L-lysine N6-methyltransferase | Protein N6,N6-dimethyl-L-lysine + S-Adenosyl-L-methionine <-> Protein N6,N6,N6-trimethyl-L-lysine + S-Adenosyl-L-homocysteine | cytosol | - | A179_RS08115 | -
S-Adenosyl-L-methionine:calmodulin-L-lysine N6-methyltransferase | S-Adenosyl-L-methionine + Calmodulin L-lysine <-> S-Adenosyl-L-homocysteine + Calmodulin N6-methyl-L-lysine + H+ | cytosol | - | A179_RS08115 | -
S-adenosyl-L-methionine:16-methoxy-2,3-dihydro-3-hydroxytabersonine N-methyltransferase | 16-Methoxy-2,3-dihydro-3-hydroxytabersonine + S-Adenosyl-L-methionine <-> S-Adenosyl-L-homocysteine + Deacetoxyvindoline + H+ | cytosol | - | WP_000805472.1 or A179_RS18810 | -
S-Adenosyl-L-methionine:5,7,4-trihydroxyflavone 4-O-methyltransferase | S-Adenosyl-L-methionine + Apigenin <-> Acacetin + S-Adenosyl-L-homocysteine + H+ | cytosol | - | WP_000098896.1 or A179_RS11075 | -
hydroxycinnamoyl-CoA:anthocyanidin 3,5-diglucoside 5-O-glucoside-6-O-hydroxycinnamoyltransferase | Caffeoyl-CoA + Pelargonidin 3,5-di-beta-D-glucoside <-> CoA + H+ + Pelargonidin 3-glucoside 5-caffeoylglucoside | cytosol | - | A179_RS00170 | -
hydroxycinnamoyl-CoA:anthocyanidin 3,5-diglucoside 5-O-glucoside-6-O-hydroxycinnamoyltransferase | Caffeoyl-CoA + Delphinidin 3,5-diglucoside <-> CoA + Delphinidin 3-glucoside 5-caffoyl-glucoside + H+ | cytosol | - | A179_RS00170 | -
hydroxycinnamoyl-CoA:anthocyanidin 3,5-diglucoside 5-O-glucoside-6-O-hydroxycinnamoyltransferase | 4-coumaroyl-CoA(4-) + Pelargonidin 3,5-di-beta-D-glucoside <-> Pelargonidin 3-O-beta-D-glucoside 5-O-(6-coumaroyl-beta-D-glucoside) + CoA | cytosol | - | A179_RS00170 | -
hydroxycinnamoyl-CoA:anthocyanidin 3,5-diglucoside 5-O-glucoside-6-O-hydroxycinnamoyltransferase | 4-coumaroyl-CoA(4-) + Delphinidin 3,5-diglucoside <-> Delphinidin 3-O-beta-D-glucoside 5-O-(6-coumaroyl-beta-D-glucoside) + CoA | cytosol | - | A179_RS00170 | -
hydroxycinnamoyl-CoA:anthocyanidin 3,5-diglucoside 5-O-glucoside-6-O-hydroxycinnamoyltransferase | Caffeoyl-CoA + Cyanin <-> Cyanidin 3-glucoside 5-caffeoylglucoside + CoA + H+ | cytosol | - | A179_RS00170 | -
hydroxycinnamoyl-CoA:anthocyanidin 3,5-diglucoside 5-O-glucoside-6-O-hydroxycinnamoyltransferase | 4-coumaroyl-CoA(4-) + Cyanin <-> Cyanidin 3-O-beta-D-glucoside 5-O-(6-coumaroyl-beta-D-glucoside) + CoA | cytosol | - | A179_RS00170 | -
Kievitone-hydrate hydro-lyase | Kievitone hydrate <-> H2O + Kievitone | cytosol | - | A179_RS12420 | -
4-Methylumbelliferyl-acetate acylhydrolase | 4-Methylumbelliferyl acetate + H2O <-> Acetate + H+ + Hymecromone | cytosol | - | WP_001524183.1 or A179_RS16420 | -
Malonyl-CoA:anthranilate N-malonyltransferase | anthranilate + Malonyl-CoA <-> CoA + N-Malonylanthranilate | cytosol | - | WP_001186656.1 or A179_RS18640 | -
(R)-mandelate:NAD+ 2-oxidoreductase | NAD+ + (R)-Mandelate <-> Benzoylformate + H+ + NADH | cytosol | - | WP_000799949.1 or WP_001289165.1 or A179_RS01835 | -
quercetin:oxygen 2,3-oxidoreductase (decyclizing) | O2 + Quercetin <-> 2-Protocatechoylphloroglucinolcarboxylate + carbon monoxide | cytosol | - | WP_000639815.1 | -
Raucaffricine beta-D-glucohydrolase | H2O + Raucaffricine <-> D-glucose + Vomilenine | cytosol | - | WP_001579608.1 or WP_001525320.1 | -
(R)-(+)-Citronellal:NAD+ Oxidoreductase | H2O + NAD+ + (R)-(+)-Citronellal <-> Citronellate + 2 H+ + NADH | cytosol | - | WP_000799949.1 or WP_001289165.1 or A179_RS01835 | -
(S)-(-)-Citronellal:NAD+ Oxidoreductase | H2O + NAD+ + (S)-3,7-Dimethyloct-6-enal <-> Citronellate + 2 H+ + NADH | cytosol | - | WP_000799949.1 or WP_001289165.1 or A179_RS01835 | -
thiomorpholine-3-carboxylate:NADP+ 5,6-oxidoreductase | NADP+ + Thiomorpholine 3-carboxylate <-> 3,4-Dehydrothiomorpholine-3-carboxylate + H+ + NADPH | cytosol | - | A179_RS14220 or WP_001179444.1 | -
thiomorpholine-3-carboxylate:NAD+ 5,6-oxidoreductase | NAD+ + Thiomorpholine 3-carboxylate <-> 3,4-Dehydrothiomorpholine-3-carboxylate + H+ + NADH | cytosol | - | A179_RS14220 or WP_001179444.1 | -
violaxanthin-neoxanthin isomerase (epoxide-opening) | Violaxanthin <-> Neoxanthin | cytosol | - | A179_RS15310 or A179_RS19535 | -
violaxanthin-neoxanthin isomerase (epoxide-opening) | 9-cis-Neoxanthin <-> 9-cis-Violaxanthin | cytosol | - | A179_RS19535 or A179_RS15310 | -